Pentose and glucuronate interconversions in Tsukamurella paurometabola (strain ATCC 8368 / DSM 20162 / JCM 10117 / NBRC 16120 / NCTC 13040)
Subsystem of Path2Models BMID000000140812, a genome-scale metabolic model of Tsukamurella paurometabola (strain ATCC 8368 / DSM 20162 / JCM 10117 / NBRC 16120 / NCTC 13040). It holds 4 reactions and 6 genes.
The model assigns no subsystems; reactions are grouped by the KEGG pathway of their KEGG reaction, so a group may be only a fragment of its pathway. Arrows are two-way because the pipeline did not curate directions.

reaction | equation | compartment | EC | gene rule | PMID
MNXR4653_i: D-Ribulose-5-phosphate 3-epimerase | D-xylulose 5-phosphate(2-) ⇌ D-ribulose 5-phosphate(2-) | intracellular | 5.1.3.1 | Tpau_2564 or MetaCyc_GI2W_2590_MONOMER | -
MNXR37123_i: UTP:alpha-D-glucose-1-phosphate uridylyltransferase | H(+) + diphosphate(3-) + UDP-D-glucose(2-) ⇌ H(+) + UTP (3-) + alpha-D-glucose 1-phosphate(2-) | intracellular | 2.7.7.9 | Tpau_3268 | -
MNXR24865_i: UDP-glucose:NAD+ 6-oxidoreductase | H2O + UDP-D-glucose(2-) + 2 NAD(+) ⇌ 3 H(+) + 2 NADH(2-) + UDP-alpha-D-glucuronate(3-) | intracellular | 1.1.1.22 | Tpau_2984 or MetaCyc_GI2W_3016_MONOMER | -
MNXR5727_i: 2,5-dioxopentanoate:NADP+ 5-oxidoreductase | H2O + NADP(+) + 2,5-dioxopentanoate ⇌ 2 H(+) + 2-oxoglutarate + NADPH | intracellular | 1.2.1.-, 1.2.1.26, 1.2.1.3 | Tpau_4058 | -